Pyruvate in an organism or community that the file does not name
Subsystem of BIFADO (manuelgloeckler/ncmw), a genome-scale metabolic model of an organism or community that the file does not name. It holds 9 reactions and 9 genes.

1. acetate kinase (ACKr), EC 2.7.2.1
   ATP_C10H16N5O13P3 + Acetate_C2H4O2 <-> ADP_C10H15N5O10P2 + Acetyl phosphate_C2H5O5P  (cytosol)
   Genes: BIFADO_01328

2. phosphotransacetylase (PTAr), EC 2.3.1.8
   Phosphate_H3O4P + Acetyl-CoA_C23H38N7O17P3S <-> Acetyl phosphate_C2H5O5P + Coenzyme A_C21H36N7O16P3S  (cytosol)
   Genes: BIFADO_01329

3. acetaldehyde dehydrogenase (acetylating) (ACALD), EC 1.2.1.10
   NAD+_C21H27N7O14P2 + Acetaldehyde_C2H4O + Coenzyme A_C21H36N7O16P3S <-> H+ + NADH_C21H29N7O14P2 + Acetyl-CoA_C23H38N7O17P3S  (cytosol)
   Genes: BIFADO_00569

4. L-lactate dehydrogenase (LDH_L), EC 1.1.1.27
   L-Lactate_C3H5O3 + NAD+_C21H27N7O14P2 <-> H+ + NADH_C21H29N7O14P2 + Pyruvate_C3H4O3  (cytosol)
   Genes: BIFADO_02218

5. pyruvate dehydrogenase (PDH), EC 1.2.1, 1.2.1.51, 1.2.4.1
   NAD+_C21H27N7O14P2 + Pyruvate_C3H4O3 + Coenzyme A_C21H36N7O16P3S <-> CO2_CO2 + NADH_C21H29N7O14P2 + Acetyl-CoA_C23H38N7O17P3S  (cytosol)
   Genes: BIFADO_01971

6. lacaldehyde reductase (R-propane-1,2-diol forming) (LCARR), EC 1.1.1.77
   H+ + NADH_C21H29N7O14P2 + D-Lactaldehyde_C3H6O2 <-> NAD+_C21H27N7O14P2 + (R)-Propane-1,2-diol_C3H8O2  (cytosol)
   Genes: BIFADO_00662

7. phosphoenolpyruvate carboxylase (PPC), EC 4.1.1.31
   H2O_H2O + CO2_CO2 + Phosphoenolpyruvate_C3H5O6P -> H+ + Phosphate_H3O4P + Oxaloacetate_C4H4O5  (cytosol)
   Genes: BIFADO_00174

8. pyruvate formate lyase (PFL), EC 2.3.1.54
   Pyruvate_C3H4O3 + Coenzyme A_C21H36N7O16P3S -> Formate_CH2O2 + Acetyl-CoA_C23H38N7O17P3S  (cytosol)
   Genes: BIFADO_02023

9. hydroxyacylglutathione hydrolase (GLYOX), EC 3.1.2.6
   H2O_H2O + (R)-S-Lactoylglutathione_C13H20N3O8S -> H+ + D-Lactate_C3H5O3 + Reduced glutathione_C10H17N3O6S  (cytosol)
   Genes: BIFADO_01101